One subsystem of Path2Models BMID000000141370, a genome-scale metabolic model of Roseiflexus castenholzii (strain DSM 13941 / HLO8): 3 reactions and 3 genes.
The model assigns no subsystems; reactions are grouped by the KEGG pathway of their KEGG reaction, so a group may be only a fragment of its pathway. Arrows are two-way because the pipeline did not curate directions.

1. retinol:NAD+ oxidoreductase, EC 1.1.1.1, 1.1.1.105
   H(+) + NADH(2-) + retinal <=> all-trans-retinol + NAD(+)  (intracellular)
   Genes: Rcas_3224 or Rcas_4434

2. retinol: NADP+ oxidoreductase, EC 1.1.1.-, 1.1.1.105, 1.1.1.300
   H(+) + retinal + NADPH <=> all-trans-retinol + NADP(+)  (intracellular)
   Genes: Rcas_3224 or Rcas_4434

3. retinyl-palmitate palmitohydrolase, EC 3.1.1.-, 3.1.1.1, 3.1.1.13, 3.1.1.21, 3.1.1.3, 3.1.1.64
   H2O + all-trans-retinyl palmitate <=> H(+) + palmitate + all-trans-retinol  (intracellular)
   Genes: MetaCyc_GH89_1977_MONOMER

Genes: Rcas_3224, Rcas_4434, MetaCyc_GH89_1977_MONOMER

Subsystem: Retinol metabolism